Taurine and hypotaurine metabolism - Acinetobacter sp. A1-4-2
KEGG pathway acaz00430
Organism: Acinetobacter sp. A1-4-2 (Prokaryotes > Bacteria > other Gammaproteobacteria > Acinetobacter)
Projected from a reference pathway through KEGG orthologs, so not all of it need apply to this organism.
Only part of this genome's gene assignments is listed here.
Class: Metabolism > Metabolism of other amino acids

[Phosphate acetyltransferase-acetate kinase pathway, acetyl-CoA => acetate (module M00579, complete in this genome)]
Step 1: Acetyl-CoA <=> Acetyl phosphate. Acetyl-CoA + Orthophosphate <=> CoA + Acetyl phosphate (R00230, EC 2.3.1.8). Catalysed by phosphate acetyltransferase: pta (ABJ384_12170).
Step 2: Acetyl phosphate <=> Acetate. ATP + Acetate <=> ADP + Acetyl phosphate (R00315, EC 2.7.2.1). Catalysed by acetate kinase: ABJ384_12165.

[Modules complete in this genome]
Phosphate acetyltransferase-acetate kinase pathway, acetyl-CoA => acetate (M00579)
